Glycerophospholipid metabolism in an organism or community that the file does not name
Subsystem of MegaModel for ASV00239;seqs=120783;samples=1230 from 2 members (ModelSEED/MicrobiomeNotebooks), a genome-scale metabolic model of an organism or community that the file does not name. It holds 142 reactions and 11 genes.
The model file names no subsystems; reactions are grouped by the subsystem or pathway that their identifiers have in BiGG, VMH, KEGG or MetaCyc, so a group may be only a fragment of its pathway.

- 14-methyl-hexa-decanoyl-ACP + CoA ⇌ acyl carrier protein + fa12coa,Anteiso-C17:0 CoA Anteisoheptadecanoyl-CoA in the cytosol. 14-methyl-hexa-decanoyl-ACP[acyl-carrier-protein] transferase (EC 2.3.1.180), encoded by A4V00_RS08920.
- 2-methylbutanoyl-CoA(4-) + acyl carrier protein ⇌ 2-methylbutanoyl-ACP,2-methylbutyryl-ACP + CoA in the cytosol. 2-methylbutanoyl-CoA[acyl-carrier-protein] transferase (EC 2.3.1.180), encoded by A4V00_RS08920.
- 12-methyl-tetra-decanoyl-ACP + CoA ⇌ acyl carrier protein + fa4coa,Anteiso-C15:0 CoA Anteisopentadecanoyl-CoA in the cytosol. 12-methyl-tetra-decanoyl-ACP[acyl-carrier-protein] transferase (EC 2.3.1.180), encoded by A4V00_RS08920.
- acyl carrier protein + isobutyryl-CoA(4-) ⇌ 2-methylpropionyl-ACP,isobutyryl-ACP + CoA in the cytosol. 2-methylpropionyl-CoA[acyl-carrier-protein] transferase (EC 2.3.1.180), encoded by A4V00_RS08920.
- 14-methyl-pentadecanoyl-ACP + CoA ⇌ acyl carrier protein + fa6coa,Iso-C16:0 CoA Isohexadecanoyl-CoA in the cytosol. 14-methyl-pentadecanoyl-ACP[acyl-carrier-protein] transferase (EC 2.3.1.180), encoded by A4V00_RS08920.
- 15-methyl-hexa-decanoyl-ACP + CoA ⇌ acyl carrier protein + fa11coa, Iso-C17:0 CoA Isoheptadecanoyl-CoA in the cytosol. 15-methyl-hexa-decanoyl-ACP[acyl-carrier-protein] transferase (EC 2.3.1.180), encoded by A4V00_RS08920.
- 13-methyl-tetra-decanoyl-ACP + CoA ⇌ acyl carrier protein + fa3coa,Iso-C15:0 CoA Isopentadecanoyl-CoA in the cytosol. 13-methyl-tetra-decanoyl-ACP[acyl-carrier-protein] transferase (EC 2.3.1.180), encoded by A4V00_RS08920.
- 12-methyl-tridecanoyl-ACP + CoA ⇌ acyl carrier protein + fa1coa,Iso-C14:0 CoA Isotetradecanoyl-CoA in the cytosol. 12-methyl-tridecanoyl-ACP[acyl-carrier-protein] transferase (EC 2.3.1.180), encoded by A4V00_RS08920.
- Isovaleryl-CoA + acyl carrier protein ⇌ 3-methylbutanoyl-ACP,isovaleryl-ACP + CoA in the cytosol. 3-methylbutanoyl-CoA[acyl-carrier-protein] transferase (EC 2.3.1.180), encoded by A4V00_RS08920.
- CoA + Palmitoyl-ACP (n-C16:0ACP) ⇌ acyl carrier protein + Palmitoyl-CoA (n-C16:0CoA) in the cytosol. hexadecanoyl-ACP[acyl-carrier-protein] transferase (EC 2.3.1.180), encoded by A4V00_RS08920.
- CoA + Octadecanoyl-ACP (n-C18:0ACP) ⇌ acyl carrier protein + Stearoyl-CoA (n-C18:0CoA) in the cytosol. stearyl-ACP[acyl-carrier-protein] transferase (EC 2.3.1.180), encoded by A4V00_RS08920.
- CoA + Myristoyl-ACP (n-C14:0ACP) ⇌ acyl carrier protein + Tetradecanoyl-CoA (n-C14:0CoA) in the cytosol. tetradecanoyl-ACP[acyl-carrier-protein] transferase (EC 2.3.1.180), encoded by A4V00_RS08920.
- 1-tetradecanoyl-sn-glycerol 3-phosphate + Tetradecanoyl-CoA (n-C14:0CoA) → 1,2-ditetradecanoyl-sn-glycerol 3-phosphate + CoA in the cytosol. myristoyl-1-acylglycerol-3-phosphate O-acyltransferase (EC 2.3.1.51), encoded by A4V00_RS08605.
- CTP + H+ + 1,2-ditetradecanoyl-sn-glycerol 3-phosphate → CDP-1,2-ditetradecanoylglycerol + Diphosphate in the cytosol. CDP-diacylglycerol synthetase (n-C14:0) (EC 2.7.7.41), encoded by A4V00_RS17010.
- CDP-1,2-ditetradecanoylglycerol + Glycerol 3-phosphate → Phosphatidylglycerophosphate (ditetradecanoyl, n-C14:0) + CMP + H+ in the cytosol. Phosphatidylglycerol synthase (n-C14:0) (EC 2.7.8.5), encoded by A4V00_RS08850 or A4V00_RS11090.
- 1-octadecanoyl-sn-glycerol 3-phosphate + Stearoyl-CoA (n-C18:0CoA) → 1,2-dioctadecanoyl-sn-glycerol 3-phosphate + CoA in the cytosol. stearoyl-1-acylglycerol-3-phosphate O-acyltransferase (EC 2.3.1.51), encoded by A4V00_RS08605.
- CTP + H+ + 1,2-dioctadecanoyl-sn-glycerol 3-phosphate → CDP-1,2-dioctadecanoylglycerol + Diphosphate in the cytosol. CDP-diacylglycerol synthetase (n-C18:0) (EC 2.7.7.41), encoded by A4V00_RS17010.
- CDP-1,2-dioctadecanoylglycerol + Glycerol 3-phosphate → CMP + H+ + Phosphatidylglycerophosphate (dioctadecanoyl, n-C18:0) in the cytosol. Phosphatidylglycerol synthase (n-C18:0) (EC 2.7.8.5), encoded by A4V00_RS11090 or A4V00_RS08850.
- Phosphatidylglycerophosphate (dioctadecanoyl, n-C18:0) + H2O → Phosphatidylglycerol (dioctadecanoyl, n-C18:0) + phosphate in the cytosol. phosphatidylglycerol phosphate phosphatase (n-C18:0) (EC 3.1.3.27), no gene assigned.
- 2 Phosphatidylglycerol (dioctadecanoyl, n-C18:0) ⇌ cardiolipin (tetraoctadecanoyl, n-C18:0) + Glycerol in the cytosol. stearoyl-cardiolipin synthase (EC 2.7.8.-), no gene assigned.
- 2 Phosphatidylglycerol (14-methyl-hexadecanoyl, anteiso-C17) ⇌ cardiolipin (14-methyl-hexadecanoyl, anteiso-C17) + Glycerol in the cytosol. anteisoheptadecanoyl-cardiolipin synthase (EC 2.7.8.-), no gene assigned.
- 2 Phosphatidylglycerol (15-methyl-hexadecanoyl, iso-C17) ⇌ cardiolipin (15-methyl-hexadecanoyl, iso-C17) + Glycerol in the cytosol. isoheptadecanoyl-cardiolipin synthase (EC 2.7.8.-), no gene assigned.
- CDP-1,2-dioctadecanoylglycerol + L-serine → CMP + H+ + phosphatidylserine (dioctadecanoyl, n-C18:0) in the cytosol. Phosphatidylserine syntase (n-C18:0) (EC 2.7.8.8), no gene assigned.
- phosphatidylserine (dioctadecanoyl, n-C18:0) + H+ → phosphatidylethanolamine (dioctadecanoyl, n-C18:0) + CO2 in the cytosol. Phosphatidylserine decarboxylase (n-C18:0) (EC 4.1.1.65), no gene assigned.
- 1-hexadecanoyl-sn-glycerol 3-phosphate + Palmitoyl-CoA (n-C16:0CoA) → 1,2-dihexadecanoyl-sn-glycerol 3-phosphate + CoA in the cytosol. palmitoyl-1-acylglycerol-3-phosphate O-acyltransferase (EC 2.3.1.51), encoded by A4V00_RS08605.
- CTP + H+ + 1,2-dihexadecanoyl-sn-glycerol 3-phosphate → CDP-1,2-dihexadecanoylglycerol + Diphosphate in the cytosol. CDP-diacylglycerol synthetase (n-C16:0) (EC 2.7.7.41), encoded by A4V00_RS17010.
- CDP-1,2-dihexadecanoylglycerol + Glycerol 3-phosphate → Phosphatidylglycerophosphate (dihexadecanoyl, n-C16:0) + CMP + H+ in the cytosol. Phosphatidylglycerol synthase (n-C16:0) (EC 2.7.8.5), encoded by A4V00_RS11090 or A4V00_RS08850.
- 1-isotetradecanoyl-sn-glycerol 3-phosphate (12-methyl-tridecanoyl, iso-C14) + fa1coa,Iso-C14:0 CoA Isotetradecanoyl-CoA → 1,2-diisotetradecanoyl-sn-glycerol 3-phosphate (12-methyl-tridecanoyl, iso-C14) + CoA + H+ in the cytosol. isotetradecanoyl-1-acylglycerol-3-phosphate O-acyltransferase (EC 2.3.1.51), encoded by A4V00_RS08605.
- CTP + H+ + 1,2-diisotetradecanoyl-sn-glycerol 3-phosphate (12-methyl-tridecanoyl, iso-C14) → CDP-1,2-diisotetradecanoylglycerol (12-methyl-tridecanoyl, iso-C14) + Diphosphate in the cytosol. isotetradecanoyl-phosphatidate cytidylyltransferase (EC 2.7.7.41), encoded by A4V00_RS17010.
- CDP-1,2-diisotetradecanoylglycerol (12-methyl-tridecanoyl, iso-C14) + Glycerol 3-phosphate → Phosphatidylglycerophosphate (12-methyltridecanoyl, iso-C14) + CMP + H+ in the cytosol. isotetradecanoyl-CDPdiacylglycerolsn-glycerol-3-phosphate 3-phosphatidyltransferase (EC 2.7.8.5), encoded by A4V00_RS08850 or A4V00_RS11090.
- Glycerol 3-phosphate + H+ + fa1coa,Iso-C14:0 CoA Isotetradecanoyl-CoA → 1-isotetradecanoyl-sn-glycerol 3-phosphate (12-methyl-tridecanoyl, iso-C14) + CoA in the cytosol. isotetradecanoyl-glycerol-3-phosphate O-acyltransferase (EC 2.3.1.15), encoded by A4V00_RS04850 and A4V00_RS13785.
- 1-isopentadecanoyl-sn-glycerol 3-phosphate (13-methyl-tetradecanoyl, iso-C15) + fa3coa,Iso-C15:0 CoA Isopentadecanoyl-CoA → 1,2-diisopentadecanoyl-sn-glycerol 3-phosphate (13-methyl-tetradecanoyl, iso-C15) + CoA + H+ in the cytosol. isopentadecanoyl-1-acylglycerol-3-phosphate O-acyltransferase (EC 2.3.1.51), encoded by A4V00_RS08605.
- CTP + H+ + 1,2-diisopentadecanoyl-sn-glycerol 3-phosphate (13-methyl-tetradecanoyl, iso-C15) → CDP-1,2-diisopentadecanoylglycerol (13-methyl-tetradecanoyl, iso-C15) + Diphosphate in the cytosol. isopentadecanoyl-phosphatidate cytidylyltransferase (EC 2.7.7.41), encoded by A4V00_RS17010.
- CDP-1,2-diisopentadecanoylglycerol (13-methyl-tetradecanoyl, iso-C15) + Glycerol 3-phosphate → Phosphatidylglycerophosphate (13-methyltetradecanoyl, iso-C15) + CMP + H+ in the cytosol. isopentadecanoyl-CDPdiacylglycerolsn-glycerol-3-phosphate 3-phosphatidyltransferase (EC 2.7.8.5), encoded by A4V00_RS08850 or A4V00_RS11090.
- Glycerol 3-phosphate + H+ + fa3coa,Iso-C15:0 CoA Isopentadecanoyl-CoA → 1-isopentadecanoyl-sn-glycerol 3-phosphate (13-methyl-tetradecanoyl, iso-C15) + CoA in the cytosol. isopentadecanoyl-glycerol-3-phosphate O-acyltransferase (EC 2.3.1.15), encoded by A4V00_RS13785 and A4V00_RS04850.
- 1-isoheptadecanoyl-sn-glycerol 3-phosphate (15-methyl-hexadecanoyl, iso-C17) + fa11coa, Iso-C17:0 CoA Isoheptadecanoyl-CoA → 1,2-diisoheptadecanoyl-sn-glycerol 3-phosphate (15-methyl-hexadecanoyl, iso-C17) + CoA in the cytosol. isoheptadecanoyl-1-acylglycerol-3-phosphate O-acyltransferase (EC 2.3.1.51), encoded by A4V00_RS08605.
- CTP + H+ + 1,2-diisoheptadecanoyl-sn-glycerol 3-phosphate (15-methyl-hexadecanoyl, iso-C17) → CDP-1,2-diisoheptadecanoylglycerol (15-methyl-hexadecanoyl, iso-C17) + Diphosphate in the cytosol. isoheptadecanoyl-phosphatidate cytidylyltransferase (EC 2.7.7.41), encoded by A4V00_RS17010.
- CDP-1,2-diisoheptadecanoylglycerol (15-methyl-hexadecanoyl, iso-C17) + Glycerol 3-phosphate → CMP + H+ + Phosphatidylglycerophosphate (15-methyl-hexadecanoyl, iso-C17) in the cytosol. isoheptadecanoyl-CDPdiacylglycerolsn-glycerol-3-phosphate 3-phosphatidyltransferase (EC 2.7.8.5), encoded by A4V00_RS11090 or A4V00_RS08850.
- Phosphatidylglycerophosphate (15-methyl-hexadecanoyl, iso-C17) + H2O → Phosphatidylglycerol (15-methyl-hexadecanoyl, iso-C17) + phosphate in the cytosol. isoheptadecanoyl-Phosphatidylglycerophosphate phosphohydrolase (EC 3.1.3.27), no gene assigned.
- CDP-1,2-diisoheptadecanoylglycerol (15-methyl-hexadecanoyl, iso-C17) + L-serine → CMP + H+ + Phosphatidylserine (15-methyl-hexadecanoyl, iso-C17) in the cytosol. isoheptadecanoyl-CDPdiacylglycerol-serine O-phosphatidyltransferase (EC 2.7.8.8), no gene assigned.
- Phosphatidylserine (15-methyl-hexadecanoyl, iso-C17) + H+ → Phosphatidylethanolamine (15-methyl-hexadecanoyl, iso-C17) + CO2 in the cytosol. isoheptadecanoyl-phosphatidylserine decarboxylase (EC 4.1.1.65), no gene assigned.
- H2O + 1,2-diisoheptadecanoyl-sn-glycerol 3-phosphate (15-methyl-hexadecanoyl, iso-C17) → 1,2-Diisoheptadecanoyl-sn-glycerol + phosphate in the cytosol. isoheptadecanoyl-phosphatidic acid phosphatase (EC 3.1.3.4), no gene assigned.
- 1,2-Diisoheptadecanoyl-sn-glycerol + ATP → ADP + H+ + 1,2-diisoheptadecanoyl-sn-glycerol 3-phosphate (15-methyl-hexadecanoyl, iso-C17) in the cytosol. isoheptadecanoyl-Diacylglycerol kinase (EC 2.7.1.107), encoded by A4V00_RS12360.
- Glycerol 3-phosphate + fa11coa, Iso-C17:0 CoA Isoheptadecanoyl-CoA → 1-isoheptadecanoyl-sn-glycerol 3-phosphate (15-methyl-hexadecanoyl, iso-C17) + CoA in the cytosol. isoheptadecanoyl-glycerol-3-phosphate O-acyltransferase (EC 2.3.1.15), encoded by A4V00_RS13785 and A4V00_RS04850.
- 1-isohexadecanoyl-sn-glycerol 3-phosphate (14-methyl-pentadecanoyl, iso-C16) + fa6coa,Iso-C16:0 CoA Isohexadecanoyl-CoA → 1,2-diisohexadecanoyl-sn-glycerol 3-phosphate (14-methyl-pentadecanoyl, iso-C16) + CoA + H+ in the cytosol. isohexadecanoyl-1-acylglycerol-3-phosphate O-acyltransferase (EC 2.3.1.51), encoded by A4V00_RS08605.
- CTP + H+ + 1,2-diisohexadecanoyl-sn-glycerol 3-phosphate (14-methyl-pentadecanoyl, iso-C16) → CDP-1,2-diisohexadecanoylglycerol (14-methyl-pentadecanoyl, iso-C16) + Diphosphate in the cytosol. isohexadecanoyl-phosphatidate cytidylyltransferase (EC 2.7.7.41), encoded by A4V00_RS17010.
- CDP-1,2-diisohexadecanoylglycerol (14-methyl-pentadecanoyl, iso-C16) + Glycerol 3-phosphate → Phosphatidylglycerophosphate (14-methylpentadecanoyl, iso-C16) + CMP + H+ in the cytosol. isohexadecanoyl-CDPdiacylglycerolsn-glycerol-3-phosphate 3-phosphatidyltransferase (EC 2.7.8.5), encoded by A4V00_RS11090 or A4V00_RS08850.
- Glycerol 3-phosphate + H+ + fa6coa,Iso-C16:0 CoA Isohexadecanoyl-CoA → 1-isohexadecanoyl-sn-glycerol 3-phosphate (14-methyl-pentadecanoyl, iso-C16) + CoA in the cytosol. isohexadecanoyl-glycerol-3-phosphate O-acyltransferase (EC 2.3.1.15), encoded by A4V00_RS13785 and A4V00_RS04850.
- 1-anteisopentadecanoyl-sn-glycerol 3-phosphate (12-methyl-tetradecanoyl, anteiso-C15) + fa4coa,Anteiso-C15:0 CoA Anteisopentadecanoyl-CoA → 1,2-dianteisopentadecanoyl-sn-glycerol 3-phosphate (12-methyl-tetradecanoyl, anteiso-C15) + CoA + H+ in the cytosol. anteisopentadecanoyl-1-acylglycerol-3-phosphate O-acyltransferase (EC 2.3.1.51), encoded by A4V00_RS08605.
- CTP + H+ + 1,2-dianteisopentadecanoyl-sn-glycerol 3-phosphate (12-methyl-tetradecanoyl, anteiso-C15) → CDP-1,2-dianteisopentadecanoylglycerol (12-methyl-tetradecanoyl, anteiso-C15) + Diphosphate in the cytosol. anteisopentadecanoyl-phosphatidate cytidylyltransferase (EC 2.7.7.41), encoded by A4V00_RS17010.
- CDP-1,2-dianteisopentadecanoylglycerol (12-methyl-tetradecanoyl, anteiso-C15) + Glycerol 3-phosphate → Phosphatidylglycerophosphate (12-methyl-tetradecanoyl, anteiso-C15) + CMP + H+ in the cytosol. anteisopentadecanoyl-CDPdiacylglycerolsn-glycerol-3-phosphate 3-phosphatidyltransferase (EC 2.7.8.5), encoded by A4V00_RS11090 or A4V00_RS08850.
- fa4coa,Anteiso-C15:0 CoA Anteisopentadecanoyl-CoA + Glycerol 3-phosphate + H+ → 1-anteisopentadecanoyl-sn-glycerol 3-phosphate (12-methyl-tetradecanoyl, anteiso-C15) + CoA in the cytosol. anteisopentadecanoyl-glycerol-3-phosphate O-acyltransferase (EC 2.3.1.15), encoded by A4V00_RS04850 and A4V00_RS13785.
- 1-anteisoheptadecanoyl-sn-glycerol 3-phosphate (14-methyl-hexadecanoyl, anteiso-C17) + fa12coa,Anteiso-C17:0 CoA Anteisoheptadecanoyl-CoA → 1,2-dianteisoheptadecanoyl-sn-glycerol 3-phosphate (14-methyl-hexadecanoyl, anteiso-C17) + CoA in the cytosol. anteisoheptadecanoyl-1-acylglycerol-3-phosphate O-acyltransferase (EC 2.3.1.51), encoded by A4V00_RS08605.
- CTP + H+ + 1,2-dianteisoheptadecanoyl-sn-glycerol 3-phosphate (14-methyl-hexadecanoyl, anteiso-C17) → CDP-1,2-dianteisoheptadecanoylglycerol (14-methyl-hexadecanoyl, anteiso-C17) + Diphosphate in the cytosol. anteisoheptadecanoyl-phosphatidate cytidylyltransferase (EC 2.7.7.41), encoded by A4V00_RS17010.
- CDP-1,2-dianteisoheptadecanoylglycerol (14-methyl-hexadecanoyl, anteiso-C17) + Glycerol 3-phosphate → CMP + H+ + Phosphatidylglycerophosphate (14-methyl-hexadecanoyl, anteiso-C17) in the cytosol. anteisoheptadecanoyl-CDPdiacylglycerolsn-glycerol-3-phosphate 3-phosphatidyltransferase (EC 2.7.8.5), encoded by A4V00_RS08850 or A4V00_RS11090.
- Phosphatidylglycerophosphate (14-methyl-hexadecanoyl, anteiso-C17) + H2O → Phosphatidylglycerol (14-methyl-hexadecanoyl, anteiso-C17) + phosphate in the cytosol. anteisoheptadecanoyl-Phosphatidylglycerophosphate phosphohydrolase (EC 3.1.3.27), no gene assigned.
- CDP-1,2-dianteisoheptadecanoylglycerol (14-methyl-hexadecanoyl, anteiso-C17) + L-serine → CMP + H+ + Phosphatidylserine (14-methyl-hexadecanoyl, anteiso-C17) in the cytosol. anteisoheptadecanoyl-CDPdiacylglycerol-serine O-phosphatidyltransferase (EC 2.7.8.8), no gene assigned.
- Phosphatidylserine (14-methyl-hexadecanoyl, anteiso-C17) + H+ → Phosphatidylethanolamine (14-methyl-hexadecanoyl, anteiso-C17) + CO2 in the cytosol. anteisoheptadecanoyl-phosphatidylserine decarboxylase (EC 4.1.1.65), no gene assigned.
- H2O + 1,2-dianteisoheptadecanoyl-sn-glycerol 3-phosphate (14-methyl-hexadecanoyl, anteiso-C17) → 1,2-Dianteisoheptadecanoyl-sn-glycerol + phosphate in the cytosol. anteisoheptadecanoyl-phosphatidic acid phosphatase (EC 3.1.3.4), no gene assigned.
- 1,2-Dianteisoheptadecanoyl-sn-glycerol + ATP → ADP + H+ + 1,2-dianteisoheptadecanoyl-sn-glycerol 3-phosphate (14-methyl-hexadecanoyl, anteiso-C17) in the cytosol. anteisoheptadecanoyl-Diacylglycerol kinase (EC 2.7.1.107), encoded by A4V00_RS12360.
- 1,2-Dianteisoheptadecanoyl-sn-glycerol + UDPglucose ⇌ Monoglucosyl-1,2 dianteisoheptadecanoylglycerol + H+ + UDP in the cytosol. anteisoheptadecanoyl-UDP-glucosyltransferase (monoglucosyl), no gene assigned.
- Monoglucosyl-1,2 dianteisoheptadecanoylglycerol + UDPglucose ⇌ Diglucosyl-1,2 dianteisoheptadecanoylglycerol + H+ + UDP in the cytosol. anteisoheptadecanoyl-UDP-glucosyltransferase (diglucosyl), no gene assigned.
- fa12coa,Anteiso-C17:0 CoA Anteisoheptadecanoyl-CoA + Glycerol 3-phosphate → 1-anteisoheptadecanoyl-sn-glycerol 3-phosphate (14-methyl-hexadecanoyl, anteiso-C17) + CoA in the cytosol. anteisoheptadecanoyl-glycerol-3-phosphate O-acyltransferase (EC 2.3.1.15), encoded by A4V00_RS13785 and A4V00_RS04850.
- 1,2-Diacyl-sn-glycerol (didodecanoyl, n-C12:0) + ATP → ADP + H+ + 1,2-didodecanoyl-sn-glycerol 3-phosphate in the cytosol. diacylglycerol kinase (n-C12:0) (EC 2.7.1.107), encoded by A4V00_RS12360.
- CTP + H+ + 1,2-didodecanoyl-sn-glycerol 3-phosphate → CDP-1,2-didodecanoylglycerol + Diphosphate in the cytosol. CDP-diacylglycerol synthetase (n-C12:0) (EC 2.7.7.41), encoded by A4V00_RS17010.
- CDP-1,2-didodecanoylglycerol + Glycerol 3-phosphate → Phosphatidylglycerophosphate (didodecanoyl, n-C12:0) + CMP + H+ in the cytosol. Phosphatidylglycerol synthase (n-C12:0) (EC 2.7.8.5), encoded by A4V00_RS08850 or A4V00_RS11090.
- 1,2-Diacyl-sn-glycerol (ditetradecanoyl, n-C14:0) + ATP → ADP + H+ + 1,2-ditetradecanoyl-sn-glycerol 3-phosphate in the cytosol. diacylglycerol kinase (n-C14:0) (EC 2.7.1.107), encoded by A4V00_RS12360.
- 1,2-Diacyl-sn-glycerol (ditetradec-7-enoyl, n-C14:1) + ATP → ADP + H+ + 1,2-ditetradec-7-enoyl-sn-glycerol 3-phosphate in the cytosol. diacylglycerol kinase (n-C14:1) (EC 2.7.1.107), encoded by A4V00_RS12360.
- CTP + H+ + 1,2-ditetradec-7-enoyl-sn-glycerol 3-phosphate → CDP-1,2-ditetradec-7-enoylglycerol + Diphosphate in the cytosol. CDP-diacylglycerol synthetase (n-C14:1) (EC 2.7.7.41), encoded by A4V00_RS17010.
- CDP-1,2-ditetradec-7-enoylglycerol + Glycerol 3-phosphate → Phosphatidylglycerophosphate (ditetradec-7-enoyl, n-C14:1) + CMP + H+ in the cytosol. Phosphatidylglycerol synthase (n-C14:1) (EC 2.7.8.5), encoded by A4V00_RS11090 or A4V00_RS08850.
- 1,2-Diacyl-sn-glycerol (dihexadecanoyl, n-C16:0) + ATP → ADP + H+ + 1,2-dihexadecanoyl-sn-glycerol 3-phosphate in the cytosol. diacylglycerol kinase (n-C16:0) (EC 2.7.1.107), encoded by A4V00_RS12360.
- 1,2-Diacyl-sn-glycerol (dihexadec-9-enoyl, n-C16:1) + ATP → ADP + H+ + 1,2-dihexadec-9-enoyl-sn-glycerol 3-phosphate in the cytosol. diacylglycerol kinase (n-C16:1) (EC 2.7.1.107), encoded by A4V00_RS12360.
- CTP + H+ + 1,2-dihexadec-9-enoyl-sn-glycerol 3-phosphate → CDP-1,2-dihexadec-9-enoylglycerol + Diphosphate in the cytosol. CDP-diacylglycerol synthetase (n-C16:1) (EC 2.7.7.41), encoded by A4V00_RS17010.
- CDP-1,2-dihexadec-9-enoylglycerol + Glycerol 3-phosphate → Phosphatidylglycerophosphate (dihexadec-9-enoyl, n-C16:1) + CMP + H+ in the cytosol. Phosphatidylglycerol synthase (n-C16:1) (EC 2.7.8.5), encoded by A4V00_RS11090 or A4V00_RS08850.
- 1,2-Diacyl-sn-glycerol (dioctadecanoyl, n-C18:0) + ATP → ADP + H+ + 1,2-dioctadecanoyl-sn-glycerol 3-phosphate in the cytosol. diacylglycerol kinase (n-C18:0) (EC 2.7.1.107), encoded by A4V00_RS12360.
- 1,2-Diacyl-sn-glycerol (dioctadec-11-enoyl, n-C18:1) + ATP → ADP + H+ + 1,2-dioctadec-11-enoyl-sn-glycerol 3-phosphate in the cytosol. diacylglycerol kinase (n-C18:1) (EC 2.7.1.107), encoded by A4V00_RS12360.
- CTP + H+ + 1,2-dioctadec-11-enoyl-sn-glycerol 3-phosphate → CDP-1,2-dioctadec-11-enoylglycerol + Diphosphate in the cytosol. CDP-diacylglycerol synthetase (n-C18:1) (EC 2.7.7.41), encoded by A4V00_RS17010.
- CDP-1,2-dioctadec-11-enoylglycerol + Glycerol 3-phosphate → Phosphatidylglycerophosphate (dioctadec-11-enoyl, n-C18:1) + CMP + H+ in the cytosol. Phosphatidylglycerol synthase (n-C18:1) (EC 2.7.8.5), encoded by A4V00_RS08850 or A4V00_RS11090.
- sn-Glycero-3-phosphocholine + H2O → Choline + Glycerol 3-phosphate + H+ in the cytosol. Glycerophosphodiester Phosphodiesterase (Glycerophosphocholine) (EC 3.1.4.2, 3.1.4.46), encoded by A4V00_RS04785.
- Glycerol 3-phosphate + Dodecanoyl-ACP (n-C12:0ACP) → 1-acyl-sn-glycerol 3-phosphate(2-) + acyl carrier protein in the cytosol. glycerol-3-phosphate acyltransferase (C12:0) (EC 2.3.1.15), encoded by A4V00_RS04850 and A4V00_RS13785.
- 1-acyl-sn-glycerol 3-phosphate(2-) + Dodecanoyl-ACP (n-C12:0ACP) → 1,2-didodecanoyl-sn-glycerol 3-phosphate + acyl carrier protein in the cytosol. 1-tetradecanoyl-sn-glycerol 3-phosphate O-acyltransferase (n-C12:0) (EC 2.3.1.51), encoded by A4V00_RS08605.
- 1-acyl-sn-glycerol 3-phosphate(2-) + H2O → laurate + Glycerol 3-phosphate + H+ in the cytosol. Lysophospholipase L1 (2-acylglycerophosphotidate, n-C12:0) (EC 3.1.1.5), encoded by A4V00_RS08585.
- Glycerol 3-phosphate + Myristoyl-ACP (n-C14:0ACP) → 1-tetradecanoyl-sn-glycerol 3-phosphate + acyl carrier protein in the cytosol. glycerol-3-phosphate acyltransferase (C14:0) (EC 2.3.1.15), encoded by A4V00_RS13785 and A4V00_RS04850.
- 1-tetradecanoyl-sn-glycerol 3-phosphate + Myristoyl-ACP (n-C14:0ACP) → acyl carrier protein + 1,2-ditetradecanoyl-sn-glycerol 3-phosphate in the cytosol. 1-tetradecanoyl-sn-glycerol 3-phosphate O-acyltransferase (n-C14:0) (EC 2.3.1.51), encoded by A4V00_RS08605.
- 1-tetradecanoyl-sn-glycerol 3-phosphate + H2O → Glycerol 3-phosphate + H+ + tetradecanoate (n-C14:0) in the cytosol. Lysophospholipase L1 (2-acylglycerophosphotidate, n-C14:0) (EC 3.1.1.5), encoded by A4V00_RS08585.
- Glycerol 3-phosphate + cis-tetradec-7-enoyl-[acyl-carrier protein] (n-C14:1) → 1-tetradec-7-enoyl-sn-glycerol 3-phosphate + acyl carrier protein in the cytosol. glycerol-3-phosphate acyltransferase (C14:1) (EC 2.3.1.15), encoded by A4V00_RS13785 and A4V00_RS04850.
- 1-tetradec-7-enoyl-sn-glycerol 3-phosphate + cis-tetradec-7-enoyl-[acyl-carrier protein] (n-C14:1) → 1,2-ditetradec-7-enoyl-sn-glycerol 3-phosphate + acyl carrier protein in the cytosol. 1-tetradec-7-enoyl-sn-glycerol 3-phosphate O-acyltransferase (n-C14:1) (EC 2.3.1.51), encoded by A4V00_RS08605.
- 1-tetradec-7-enoyl-sn-glycerol 3-phosphate + H2O → tetradecenoate (n-C14:1) + Glycerol 3-phosphate + H+ in the cytosol. Lysophospholipase L1 (2-acylglycerophosphotidate, n-C14:1) (EC 3.1.1.5), encoded by A4V00_RS08585.
- Glycerol 3-phosphate + Palmitoyl-ACP (n-C16:0ACP) → 1-hexadecanoyl-sn-glycerol 3-phosphate + acyl carrier protein in the cytosol. glycerol-3-phosphate acyltransferase (C16:0) (EC 2.3.1.15), encoded by A4V00_RS04850 and A4V00_RS13785.
- 1-hexadecanoyl-sn-glycerol 3-phosphate + Palmitoyl-ACP (n-C16:0ACP) → acyl carrier protein + 1,2-dihexadecanoyl-sn-glycerol 3-phosphate in the cytosol. 1-hexadecanoyl-sn-glycerol 3-phosphate O-acyltransferase (n-C16:0) (EC 2.3.1.51), encoded by A4V00_RS08605.
- 1-hexadecanoyl-sn-glycerol 3-phosphate + H2O → Glycerol 3-phosphate + H+ + Hexadecanoate (n-C16:0) in the cytosol. Lysophospholipase L1 (2-acylglycerophosphotidate, n-C16:0) (EC 3.1.1.5), encoded by A4V00_RS08585.
- Glycerol 3-phosphate + cis-hexadec-9-enoyl-[acyl-carrier protein] (n-C16:1) → 1-hexadec-9-enoyl-sn-glycerol 3-phosphate + acyl carrier protein in the cytosol. glycerol-3-phosphate acyltransferase (C16:1) (EC 2.3.1.15), encoded by A4V00_RS13785 and A4V00_RS04850.
- 1-hexadec-9-enoyl-sn-glycerol 3-phosphate + cis-hexadec-9-enoyl-[acyl-carrier protein] (n-C16:1) → 1,2-dihexadec-9-enoyl-sn-glycerol 3-phosphate + acyl carrier protein in the cytosol. 1-hexadec-7-enoyl-sn-glycerol 3-phosphate O-acyltransferase (n-C16:1) (EC 2.3.1.51), encoded by A4V00_RS08605.
- 1-hexadec-9-enoyl-sn-glycerol 3-phosphate + H2O → Glycerol 3-phosphate + H+ + Hexadecenoate (n-C16:1) in the cytosol. Lysophospholipase L1 (2-acylglycerophosphotidate, n-C16:1) (EC 3.1.1.5), encoded by A4V00_RS08585.
- Glycerol 3-phosphate + Octadecanoyl-ACP (n-C18:0ACP) → 1-octadecanoyl-sn-glycerol 3-phosphate + acyl carrier protein in the cytosol. glycerol-3-phosphate acyltransferase (C18:0) (EC 2.3.1.15), encoded by A4V00_RS13785 and A4V00_RS04850.
- Octadecanoyl-ACP (n-C18:0ACP) + 1-octadecanoyl-sn-glycerol 3-phosphate → acyl carrier protein + 1,2-dioctadecanoyl-sn-glycerol 3-phosphate in the cytosol. 1-octadecanoyl-sn-glycerol 3-phosphate O-acyltransferase (n-C18:0) (EC 2.3.1.51), encoded by A4V00_RS08605.
- 1-octadecanoyl-sn-glycerol 3-phosphate + H2O → Glycerol 3-phosphate + H+ + octadecanoate (n-C18:0) in the cytosol. Lysophospholipase L1 (2-acylglycerophosphotidate, n-C18:0) (EC 3.1.1.5), encoded by A4V00_RS08585.
- Glycerol 3-phosphate + cis-octadec-11-enoyl-[acyl-carrier protein] (n-C18:1) → 1-octadec-11-enoyl-sn-glycerol 3-phosphate + acyl carrier protein in the cytosol. glycerol-3-phosphate acyltransferase (C18:1) (EC 2.3.1.15), encoded by A4V00_RS04850 and A4V00_RS13785.
- 1-octadec-11-enoyl-sn-glycerol 3-phosphate + cis-octadec-11-enoyl-[acyl-carrier protein] (n-C18:1) → 1,2-dioctadec-11-enoyl-sn-glycerol 3-phosphate + acyl carrier protein in the cytosol. 1-octadec-7-enoyl-sn-glycerol 3-phosphate O-acyltransferase (n-C18:1) (EC 2.3.1.51), encoded by A4V00_RS08605.
- 1-octadec-11-enoyl-sn-glycerol 3-phosphate + H2O → Glycerol 3-phosphate + H+ + octadecenoate (n-C18:1) in the cytosol. Lysophospholipase L1 (2-acylglycerophosphotidate, n-C18:1) (EC 3.1.1.5), encoded by A4V00_RS08585.
- Glycerol 3-phosphate + NAD+ ⇌ Dihydroxyacetone phosphate + H+ + NADH in the cytosol. Glycerol-3-Phosphate Dehydrogenase (NAD) (EC 1.1.1.94), encoded by A4V00_RS12040.
- 1,2-Dianteisopentadecanoyl-sn-glycerol + ATP → ADP + H+ + 1,2-dianteisopentadecanoyl-sn-glycerol 3-phosphate (12-methyl-tetradecanoyl, anteiso-C15) in the cytosol. anteisopentadecanoyl-Diacylglycerol kinase (EC 2.7.1.107), encoded by A4V00_RS12360.
- 1,2-Diisohexadecanoyl-sn-glycerol + ATP → ADP + H+ + 1,2-diisohexadecanoyl-sn-glycerol 3-phosphate (14-methyl-pentadecanoyl, iso-C16) in the cytosol. isohexadecanoyl-Diacylglycerol kinase (EC 2.7.1.107), encoded by A4V00_RS12360.
- 1,2-Diisopentadecanoyl-sn-glycerol + ATP → ADP + H+ + 1,2-diisopentadecanoyl-sn-glycerol 3-phosphate (13-methyl-tetradecanoyl, iso-C15) in the cytosol. isopentadecanoyl-Diacylglycerol kinase (EC 2.7.1.107), encoded by A4V00_RS12360.
- 1,2-Diisotetradecanoyl-sn-glycerol + ATP → ADP + H+ + 1,2-diisotetradecanoyl-sn-glycerol 3-phosphate (12-methyl-tridecanoyl, iso-C14) in the cytosol. isotetradecanoyl-Diacylglycerol kinase (EC 2.7.1.107), encoded by A4V00_RS12360.
- 1-Acyl-sn-glycero-3-phosphoethanolamine (n-C12:0) + H2O → laurate + sn-Glycero-3-phosphoethanolamine + H+ in the cytosol. Lysophospholipase L1 (2-acylglycerophosphoethanolamine, n-C12:0) (EC 3.1.1.5), encoded by A4V00_RS08585.
- sn-Glycero-3-phosphoethanolamine + H2O → Ethanolamine + Glycerol 3-phosphate + H+ in the cytosol. Glycerophosphodiester phosphodiesterase (Glycerophosphoethanolamine) (EC 3.1.4.46), encoded by A4V00_RS04785.
- 1-Acyl-sn-glycero-3-phosphoethanolamine (n-C14:0) + H2O → sn-Glycero-3-phosphoethanolamine + H+ + tetradecanoate (n-C14:0) in the cytosol. Lysophospholipase L1 (2-acylglycerophosphoethanolamine, n-C14:0) (EC 3.1.1.5), encoded by A4V00_RS08585.
- 1-Acyl-sn-glycero-3-phosphoethanolamine (n-C14:1) + H2O → sn-Glycero-3-phosphoethanolamine + H+ + tetradecenoate (n-C14:1) in the cytosol. Lysophospholipase L1 (2-acylglycerophosphoethanolamine, n-C14:1) (EC 3.1.1.5), encoded by A4V00_RS08585.
- 1-Acyl-sn-glycero-3-phosphoethanolamine (n-C16:0) + H2O → sn-Glycero-3-phosphoethanolamine + H+ + Hexadecanoate (n-C16:0) in the cytosol. Lysophospholipase L1 (2-acylglycerophosphoethanolamine, n-C16:0) (EC 3.1.1.5), encoded by A4V00_RS08585.
- 1-Acyl-sn-glycero-3-phosphoethanolamine (n-C16:1) + H2O → sn-Glycero-3-phosphoethanolamine + H+ + Hexadecenoate (n-C16:1) in the cytosol. Lysophospholipase L1 (2-acylglycerophosphoethanolamine, n-C16:1) (EC 3.1.1.5), encoded by A4V00_RS08585.
- 1-Acyl-sn-glycero-3-phosphoethanolamine (n-C18:0) + H2O → sn-Glycero-3-phosphoethanolamine + H+ + octadecanoate (n-C18:0) in the cytosol. Lysophospholipase L1 (2-acylglycerophosphoethanolamine, n-C18:0) (EC 3.1.1.5), encoded by A4V00_RS08585.
- 1-Acyl-sn-glycero-3-phosphoethanolamine (n-C18:1) + H2O → sn-Glycero-3-phosphoethanolamine + H+ + octadecenoate (n-C18:1) in the cytosol. Lysophospholipase L1 (2-acylglycerophosphoethanolamine, n-C18:1) (EC 3.1.1.5), encoded by A4V00_RS08585.
- 1-Acyl-sn-glycero-3-phosphoglycerol (n-C12:0) + H2O → laurate + Glycerophosphoglycerol + H+ in the cytosol. Lysophospholipase L1 (2-acylglycerophosphoglycerol, n-C12:0) (EC 3.1.1.5), encoded by A4V00_RS08585.
- Glycerophosphoglycerol + H2O → Glycerol 3-phosphate + Glycerol + H+ in the cytosol. Glycerophosphodiester phosphodiesterase (Glycerophosphoglycerol) (EC 3.1.4.46), encoded by A4V00_RS04785.
- 1-Acyl-sn-glycero-3-phosphoglycerol (n-C14:0) + H2O → Glycerophosphoglycerol + H+ + tetradecanoate (n-C14:0) in the cytosol. Lysophospholipase L1 (2-acylglycerophosphoglycerol, n-C14:0) (EC 3.1.1.5), encoded by A4V00_RS08585.
- 1-Acyl-sn-glycero-3-phosphoglycerol (n-C14:1) + H2O → Glycerophosphoglycerol + H+ + tetradecenoate (n-C14:1) in the cytosol. Lysophospholipase L1 (2-acylglycerophosphoglycerol, n-C14:1) (EC 3.1.1.5), encoded by A4V00_RS08585.
- 1-Acyl-sn-glycero-3-phosphoglycerol (n-C16:0) + H2O → Glycerophosphoglycerol + H+ + Hexadecanoate (n-C16:0) in the cytosol. Lysophospholipase L1 (2-acylglycerophosphoglycerol, n-C16:0) (EC 3.1.1.5), encoded by A4V00_RS08585.
- 1-Acyl-sn-glycero-3-phosphoglycerol (n-C16:1) + H2O → Glycerophosphoglycerol + H+ + Hexadecenoate (n-C16:1) in the cytosol. Lysophospholipase L1 (2-acylglycerophosphoglycerol, n-C16:1) (EC 3.1.1.5), encoded by A4V00_RS08585.
- 1-Acyl-sn-glycero-3-phosphoglycerol (n-C18:0) + H2O → Glycerophosphoglycerol + H+ + octadecanoate (n-C18:0) in the cytosol. Lysophospholipase L1 (2-acylglycerophosphoglycerol, n-C18:0) (EC 3.1.1.5), encoded by A4V00_RS08585.
- 1-Acyl-sn-glycero-3-phosphoglycerol (n-C18:1) + H2O → Glycerophosphoglycerol + H+ + octadecenoate (n-C18:1) in the cytosol. Lysophospholipase L1 (2-acylglycerophosphoglycerol, n-C18:1) (EC 3.1.1.5), encoded by A4V00_RS08585.
- 2-dodecanoyl-sn-glycerol 3-phosphate + H2O → laurate + Glycerol 3-phosphate + 2 H+ in the cytosol. Lysophospholipase L2 (2-acylglycerophosphotidate, n-C12:0) (EC 3.1.1.5), encoded by A4V00_RS08585.
- 2-tetradecanoyl-sn-glycerol 3-phosphate + H2O → Glycerol 3-phosphate + 2 H+ + tetradecanoate (n-C14:0) in the cytosol. Lysophospholipase L2 (2-acylglycerophosphotidate, n-C14:0) (EC 3.1.1.5), encoded by A4V00_RS08585.
- 2-tetradec-7-enoyl-sn-glycerol 3-phosphate + H2O → Glycerol 3-phosphate + 2 H+ + tetradecenoate (n-C14:1) in the cytosol. Lysophospholipase L2 (2-acylglycerophosphotidate, n-C14:1) (EC 3.1.1.5), encoded by A4V00_RS08585.
- 2-hexadecanoyl-sn-glycerol 3-phosphate + H2O → Glycerol 3-phosphate + 2 H+ + Hexadecanoate (n-C16:0) in the cytosol. Lysophospholipase L2 (2-acylglycerophosphotidate, n-C16:0) (EC 3.1.1.5), encoded by A4V00_RS08585.
- 2-hexadec-9-enoyl-sn-glycerol 3-phosphate + H2O → Glycerol 3-phosphate + 2 H+ + Hexadecenoate (n-C16:1) in the cytosol. Lysophospholipase L2 (2-acylglycerophosphotidate, n-C16:1) (EC 3.1.1.5), encoded by A4V00_RS08585.
- 2-octadecanoyl-sn-glycerol 3-phosphate + H2O → Glycerol 3-phosphate + 2 H+ + octadecanoate (n-C18:0) in the cytosol. Lysophospholipase L2 (2-acylglycerophosphotidate, n-C18:0) (EC 3.1.1.5), encoded by A4V00_RS08585.
- 2-octadec-11-enoyl-sn-glycerol 3-phosphate + H2O → Glycerol 3-phosphate + 2 H+ + octadecenoate (n-C18:1) in the cytosol. Lysophospholipase L2 (2-acylglycerophosphotidate, n-C18:1) (EC 3.1.1.5), encoded by A4V00_RS08585.
- 2-Acyl-sn-glycero-3-phosphoethanolamine (n-C12:0) + H2O → laurate + sn-Glycero-3-phosphoethanolamine + H+ in the cytosol. Lysophospholipase L2 (2-acylglycerophosphoethanolamine, n-C12:0) (EC 3.1.1.5), encoded by A4V00_RS08585.
- 2-Acyl-sn-glycero-3-phosphoethanolamine (n-C14:0) + H2O → sn-Glycero-3-phosphoethanolamine + H+ + tetradecanoate (n-C14:0) in the cytosol. Lysophospholipase L2 (2-acylglycerophosphoethanolamine, n-C14:0) (EC 3.1.1.5), encoded by A4V00_RS08585.
- 2-Acyl-sn-glycero-3-phosphoethanolamine (n-C14:1) + H2O → sn-Glycero-3-phosphoethanolamine + H+ + tetradecenoate (n-C14:1) in the cytosol. Lysophospholipase L2 (2-acylglycerophosphoethanolamine, n-C14:1) (EC 3.1.1.5), encoded by A4V00_RS08585.
- 2-Acyl-sn-glycero-3-phosphoethanolamine (n-C16:0) + H2O → sn-Glycero-3-phosphoethanolamine + H+ + Hexadecanoate (n-C16:0) in the cytosol. Lysophospholipase L2 (2-acylglycerophosphoethanolamine, n-C16:0) (EC 3.1.1.5), encoded by A4V00_RS08585.
- 2-Acyl-sn-glycero-3-phosphoethanolamine (n-C16:1) + H2O → sn-Glycero-3-phosphoethanolamine + H+ + Hexadecenoate (n-C16:1) in the cytosol. Lysophospholipase L2 (2-acylglycerophosphoethanolamine, n-C16:1) (EC 3.1.1.5), encoded by A4V00_RS08585.
- 2-Acyl-sn-glycero-3-phosphoethanolamine (n-C18:0) + H2O → sn-Glycero-3-phosphoethanolamine + H+ + octadecanoate (n-C18:0) in the cytosol. Lysophospholipase L2 (2-acylglycerophosphoethanolamine, n-C18:0) (EC 3.1.1.5), encoded by A4V00_RS08585.
- 2-Acyl-sn-glycero-3-phosphoethanolamine (n-C18:1) + H2O → sn-Glycero-3-phosphoethanolamine + H+ + octadecenoate (n-C18:1) in the cytosol. Lysophospholipase L2 (2-acylglycerophosphoethanolamine, n-C18:1) (EC 3.1.1.5), encoded by A4V00_RS08585.
- 2-Acyl-sn-glycero-3-phosphoglycerol (n-C12:0) + H2O → laurate + Glycerophosphoglycerol + H+ in the cytosol. Lysophospholipase L2 (2-acylglycerophosphoglycerol, n-C12:0) (EC 3.1.1.5), encoded by A4V00_RS08585.
- 2-Acyl-sn-glycero-3-phosphoglycerol (n-C14:0) + H2O → Glycerophosphoglycerol + H+ + tetradecanoate (n-C14:0) in the cytosol. Lysophospholipase L2 (2-acylglycerophosphoglycerol, n-C14:0) (EC 3.1.1.5), encoded by A4V00_RS08585.
- 2-Acyl-sn-glycero-3-phosphoglycerol (n-C14:1) + H2O → Glycerophosphoglycerol + H+ + tetradecenoate (n-C14:1) in the cytosol. Lysophospholipase L2 (2-acylglycerophosphoglycerol, n-C14:1) (EC 3.1.1.5), encoded by A4V00_RS08585.
- 2-Acyl-sn-glycero-3-phosphoglycerol (n-C16:0) + H2O → Glycerophosphoglycerol + H+ + Hexadecanoate (n-C16:0) in the cytosol. Lysophospholipase L2 (2-acylglycerophosphoglycerol, n-C16:0) (EC 3.1.1.5), encoded by A4V00_RS08585.
- 2-Acyl-sn-glycero-3-phosphoglycerol (n-C16:1) + H2O → Glycerophosphoglycerol + H+ + Hexadecenoate (n-C16:1) in the cytosol. Lysophospholipase L2 (2-acylglycerophosphoglycerol, n-C16:1) (EC 3.1.1.5), encoded by A4V00_RS08585.
- 2-Acyl-sn-glycero-3-phosphoglycerol (n-C18:0) + H2O → Glycerophosphoglycerol + H+ + octadecanoate (n-C18:0) in the cytosol. Lysophospholipase L2 (2-acylglycerophosphoglycerol, n-C18:0) (EC 3.1.1.5), encoded by A4V00_RS08585.
- 2-Acyl-sn-glycero-3-phosphoglycerol (n-C18:1) + H2O → Glycerophosphoglycerol + H+ + octadecenoate (n-C18:1) in the cytosol. Lysophospholipase L2 (2-acylglycerophosphoglycerol, n-C18:1) (EC 3.1.1.5), encoded by A4V00_RS08585.

Genes: A4V00_RS08920, A4V00_RS08605, A4V00_RS12360, A4V00_RS17010, A4V00_RS04850, A4V00_RS13785, A4V00_RS12040, A4V00_RS04785, A4V00_RS08585, A4V00_RS08850, A4V00_RS11090